sulfur assimilation in an organism or community that the file does not name
Subsystem of Model Exported from COBRA Toolbox (emilpaulitz/PCM), a genome-scale metabolic model of an organism or community that the file does not name. It holds 3 reactions and 7 genes.

1. APS reductase, EC 1.8.4.9
   2 Glutathione + Adenosine 5-phosphosulfate => Adenosine 5-monophosphate + 2 H+, proton + Sulfite + Glutathione disulfide  (chloroplast)
   Genes: ATIshikawa_1G55170 or ATIshikawa_4G14780 or ATIshikawa_4G29590
   Rhea 14141, 14142; KEGG R05717; MetaNetX MNXR188165

2. ATP sulfurylase, EC 2.7.7.4
   Adenosine 5-triphosphate + Sulfate + H+, proton => Diphosphate, Pyrophosphate + Adenosine 5-phosphosulfate  (chloroplast)
   Genes: ATIshikawa_3G32050 or ATIshikawa_4G22040 or ATIshikawa_5G42860
   Rhea 18133, 18134; KEGG R00529; MetaNetX MNXR188820

3. SO3 reductase, EC 1.8.7.1
   7 H+, proton + Sulfite + 6 Reduced ferredoxin => 3 H2O, water + 6 Oxidized ferredoxin + Hydrosulfide  (chloroplast)
   Genes: ATIshikawa_5G13380
   KEGG R00859; MetaNetX MNXR104653